One subsystem of EMBL GEMs Bdellovibrio bacteriovorus HD100, a genome-scale metabolic model of Bdellovibrio bacteriovorus HD100: 3 reactions and 6 genes.
The model file names no subsystems; reactions are grouped by the subsystem or pathway that their identifiers have in BiGG, VMH, KEGG or MetaCyc, so a group may be only a fragment of its pathway.

1. 3-oxoacid CoA-transferase (Succinyl-CoA: acetoacetate), EC 2.8.3.5
   Acetoacetate + Succinyl-CoA → Acetoacetyl-CoA + Succinate  (cytosol)
   Genes: BD_RS09570 [WP_011164541_1] or BD_RS09575 [WP_011164542_1] or (BD_RS09570 [WP_011164541_1] and BD_RS09575 [WP_011164542_1])

2. Fumarate reductase / succinate dehydrogenase (irreversible) (periplasmic, membrane potential dissipating)
   Menaquinone 8 [cytosol] + Succinate [cytosol] + 2 H+ [periplasm] → Fumarate [cytosol] + 2 H+ [cytosol] + Menaquinol 8 [cytosol]
   Genes: BD_RS00110 [WP_011162647_1] and BD_RS00115 [WP_011162648_1] and BD_RS00120 [WP_011162649_1]

3. Pyruvate,phosphate dikinase., EC 2.7.9.1
   ATP + Phosphate + Pyruvate → AMP + H+ + Phosphoenolpyruvate + Diphosphate  (cytosol)
   Genes: ppdK [WP_011163667_1]

Subsystem: Central Metabolism